# Metabolic pathways - Cupriavidus campinensis (part 1 of 9)
KEGG pathway ccam01100
Organism: Cupriavidus campinensis (Prokaryotes > Bacteria > Betaproteobacteria > Cupriavidus)
Projected from a reference pathway through KEGG orthologs, so not all of it need apply to this organism.
Class: Pathway map

[Fatty acid biosynthesis, elongation (module M00083, complete in this genome)]
1) Acetyl-[acyl-carrier protein] + Malonyl-[acyl-carrier protein] <=> Acetoacetyl-[acp]. Acetyl-[acyl-carrier protein] + Malonyl-[acyl-carrier protein] <=> Acetoacetyl-[acp] + CO2 + Acyl-carrier protein (R04355, EC 2.3.1.179, 2.3.1.41). Catalysed by 3-oxoacyl-[acyl-carrier-protein] synthase I: M5D45_22380; 3-oxoacyl-[acyl-carrier-protein] synthase II: fabF (M5D45_11300), M5D45_15785, M5D45_22395.
2) Acetoacetyl-[acp] <=> (3R)-3-Hydroxybutanoyl-[acyl-carrier protein]. (3R)-3-Hydroxybutanoyl-[acyl-carrier protein] + NADP+ <=> Acetoacetyl-[acp] + NADPH + H+ (R04533, EC 1.1.1.100). Catalysed by 3-oxoacyl-[acyl-carrier protein] reductase: M5D45_03360, M5D45_03910, M5D45_08030, fabG (M5D45_11310), fabG (M5D45_15760), M5D45_21305, M5D45_21340, fabG (M5D45_22390), M5D45_23515.
3) (3R)-3-Hydroxybutanoyl-[acyl-carrier protein] <=> But-2-enoyl-[acyl-carrier protein]. (3R)-3-Hydroxybutanoyl-[acyl-carrier protein] <=> But-2-enoyl-[acyl-carrier protein] + H2O (R04428, EC 4.2.1.59). Catalysed by 3-hydroxyacyl-[acyl-carrier-protein] dehydratase: fabZ (M5D45_08545).
4) But-2-enoyl-[acyl-carrier protein] <=> Butyryl-[acp]. Butyryl-[acp] + NAD+ <=> But-2-enoyl-[acyl-carrier protein] + NADH + H+ (R04429, EC 1.3.1.9). Catalysed by enoyl-[acyl-carrier protein] reductase I: fabI (M5D45_03060), fabI (M5D45_10280). Alternatively: Butyryl-[acp] + NADP+ <=> But-2-enoyl-[acyl-carrier protein] + NADPH + H+ (R04430, EC 1.3.1.10). Catalysed by enoyl-[acyl-carrier protein] reductase I: fabI.
5) Butyryl-[acp] + Malonyl-[acyl-carrier protein] <=> 3-Oxohexanoyl-[acp]. Butyryl-[acp] + Malonyl-[acyl-carrier protein] <=> 3-Oxohexanoyl-[acp] + CO2 + Acyl-carrier protein (R04952, EC 2.3.1.179, 2.3.1.41). Catalysed by 3-oxoacyl-[acyl-carrier-protein] synthase I: M5D45_22380; 3-oxoacyl-[acyl-carrier-protein] synthase II: fabF, M5D45_15785, M5D45_22395.
6) 3-Oxohexanoyl-[acp] <=> (3R)-3-Hydroxyhexanoyl-[acyl-carrier protein]. (3R)-3-Hydroxyhexanoyl-[acyl-carrier protein] + NADP+ <=> 3-Oxohexanoyl-[acp] + NADPH + H+ (R04953, EC 1.1.1.100). Catalysed by 3-oxoacyl-[acyl-carrier protein] reductase: M5D45_03360, M5D45_03910, M5D45_08030, fabG, M5D45_21305, M5D45_21340, M5D45_23515.
7) (3R)-3-Hydroxyhexanoyl-[acyl-carrier protein] <=> trans-Hex-2-enoyl-[acp]. (3R)-3-Hydroxyhexanoyl-[acyl-carrier protein] <=> trans-Hex-2-enoyl-[acp] + H2O (R04954, EC 4.2.1.59). Catalysed by 3-hydroxyacyl-[acyl-carrier-protein] dehydratase: fabZ.
8) trans-Hex-2-enoyl-[acp] <=> Hexanoyl-[acp]. Hexanoyl-[acp] + NAD+ <=> trans-Hex-2-enoyl-[acp] + NADH + H+ (R04955, EC 1.3.1.9). Catalysed by enoyl-[acyl-carrier protein] reductase I: fabI. Alternatively: Hexanoyl-[acp] + NADP+ <=> trans-Hex-2-enoyl-[acp] + NADPH + H+ (R04956, EC 1.3.1.10). Catalysed by enoyl-[acyl-carrier protein] reductase I: fabI.
9) Hexanoyl-[acp] + Malonyl-[acyl-carrier protein] <=> 3-Oxooctanoyl-[acp]. Hexanoyl-[acp] + Malonyl-[acyl-carrier protein] <=> 3-Oxooctanoyl-[acp] + CO2 + Acyl-carrier protein (R04957, EC 2.3.1.179, 2.3.1.41). Catalysed by 3-oxoacyl-[acyl-carrier-protein] synthase I: M5D45_22380; 3-oxoacyl-[acyl-carrier-protein] synthase II: fabF, M5D45_15785, M5D45_22395.
10) 3-Oxooctanoyl-[acp] <=> (3R)-3-Hydroxyoctanoyl-[acyl-carrier protein]. (3R)-3-Hydroxyoctanoyl-[acyl-carrier protein] + NADP+ <=> 3-Oxooctanoyl-[acp] + NADPH + H+ (R04536, EC 1.1.1.100). Catalysed by 3-oxoacyl-[acyl-carrier protein] reductase: M5D45_03360, M5D45_03910, M5D45_08030, fabG, M5D45_21305, M5D45_21340, M5D45_23515.
11) (3R)-3-Hydroxyoctanoyl-[acyl-carrier protein] <=> trans-Oct-2-enoyl-[acp]. (3R)-3-Hydroxyoctanoyl-[acyl-carrier protein] <=> trans-Oct-2-enoyl-[acp] + H2O (R04537, EC 4.2.1.59). Catalysed by 3-hydroxyacyl-[acyl-carrier-protein] dehydratase: fabZ.
12) trans-Oct-2-enoyl-[acp] <=> Octanoyl-[acp]. Octanoyl-[acp] + NAD+ <=> trans-Oct-2-enoyl-[acp] + NADH + H+ (R04958, EC 1.3.1.9). Catalysed by enoyl-[acyl-carrier protein] reductase I: fabI. Alternatively: Octanoyl-[acp] + NADP+ <=> trans-Oct-2-enoyl-[acp] + NADPH + H+ (R04959, EC 1.3.1.10). Catalysed by enoyl-[acyl-carrier protein] reductase I: fabI.
13) Octanoyl-[acp] + Malonyl-[acyl-carrier protein] <=> 3-Oxodecanoyl-[acp]. Octanoyl-[acp] + Malonyl-[acyl-carrier protein] <=> 3-Oxodecanoyl-[acp] + CO2 + Acyl-carrier protein (R04960, EC 2.3.1.179, 2.3.1.41). Catalysed by 3-oxoacyl-[acyl-carrier-protein] synthase I: M5D45_22380; 3-oxoacyl-[acyl-carrier-protein] synthase II: fabF, M5D45_15785, M5D45_22395.
14) 3-Oxodecanoyl-[acp] <=> (3R)-3-Hydroxydecanoyl-[acyl-carrier protein]. (3R)-3-Hydroxydecanoyl-[acyl-carrier protein] + NADP+ <=> 3-Oxodecanoyl-[acp] + NADPH (R04534, EC 1.1.1.100). Catalysed by 3-oxoacyl-[acyl-carrier protein] reductase: M5D45_03360, M5D45_03910, M5D45_08030, fabG, M5D45_21305, M5D45_21340, M5D45_23515.
15) (3R)-3-Hydroxydecanoyl-[acyl-carrier protein] <=> trans-Dec-2-enoyl-[acp]. (3R)-3-Hydroxydecanoyl-[acyl-carrier protein] <=> trans-Dec-2-enoyl-[acp] + H2O (R04535, EC 4.2.1.59). Catalysed by 3-hydroxyacyl-[acyl-carrier-protein] dehydratase: fabZ.
16) trans-Dec-2-enoyl-[acp] <=> Decanoyl-[acp]. Decanoyl-[acp] + NAD+ <=> trans-Dec-2-enoyl-[acp] + NADH + H+ (R04961, EC 1.3.1.9). Catalysed by enoyl-[acyl-carrier protein] reductase I: fabI. Alternatively: Decanoyl-[acp] + NADP+ <=> trans-Dec-2-enoyl-[acp] + NADPH + H+ (R04962, EC 1.3.1.10). Catalysed by enoyl-[acyl-carrier protein] reductase I: fabI.
17) Decanoyl-[acp] + Malonyl-[acyl-carrier protein] <=> 3-Oxododecanoyl-[acp]. Decanoyl-[acp] + Malonyl-[acyl-carrier protein] <=> 3-Oxododecanoyl-[acp] + CO2 + Acyl-carrier protein (R04963, EC 2.3.1.179, 2.3.1.41). Catalysed by 3-oxoacyl-[acyl-carrier-protein] synthase I: M5D45_22380; 3-oxoacyl-[acyl-carrier-protein] synthase II: fabF, M5D45_15785, M5D45_22395.
18) 3-Oxododecanoyl-[acp] <=> (3R)-3-Hydroxydodecanoyl-[acyl-carrier protein]. (3R)-3-Hydroxydodecanoyl-[acyl-carrier protein] + NADP+ <=> 3-Oxododecanoyl-[acp] + NADPH + H+ (R04964, EC 1.1.1.100). Catalysed by 3-oxoacyl-[acyl-carrier protein] reductase: M5D45_03360, M5D45_03910, M5D45_08030, fabG, M5D45_21305, M5D45_21340, M5D45_23515.
19) (3R)-3-Hydroxydodecanoyl-[acyl-carrier protein] <=> trans-Dodec-2-enoyl-[acp]. (3R)-3-Hydroxydodecanoyl-[acyl-carrier protein] <=> trans-Dodec-2-enoyl-[acp] + H2O (R04965, EC 4.2.1.59). Catalysed by 3-hydroxyacyl-[acyl-carrier-protein] dehydratase: fabZ.
20) trans-Dodec-2-enoyl-[acp] <=> Dodecanoyl-[acyl-carrier protein]. Dodecanoyl-[acyl-carrier protein] + NAD+ <=> trans-Dodec-2-enoyl-[acp] + NADH + H+ (R04724, EC 1.3.1.9). Catalysed by enoyl-[acyl-carrier protein] reductase I: fabI. Alternatively: Dodecanoyl-[acyl-carrier protein] + NADP+ <=> trans-Dodec-2-enoyl-[acp] + NADPH + H+ (R04725, EC 1.3.1.10). Catalysed by enoyl-[acyl-carrier protein] reductase I: fabI.
21) Dodecanoyl-[acyl-carrier protein] + Malonyl-[acyl-carrier protein] <=> 3-Oxotetradecanoyl-[acp]. Dodecanoyl-[acyl-carrier protein] + Malonyl-[acyl-carrier protein] <=> 3-Oxotetradecanoyl-[acp] + CO2 + Acyl-carrier protein (R04726, EC 2.3.1.179, 2.3.1.41). Catalysed by 3-oxoacyl-[acyl-carrier-protein] synthase I: M5D45_22380; 3-oxoacyl-[acyl-carrier-protein] synthase II: fabF, M5D45_15785, M5D45_22395.
22) 3-Oxotetradecanoyl-[acp] <=> (3R)-3-Hydroxytetradecanoyl-[acyl-carrier protein]. (3R)-3-Hydroxytetradecanoyl-[acyl-carrier protein] + NADP+ <=> 3-Oxotetradecanoyl-[acp] + NADPH + H+ (R04566, EC 1.1.1.100). Catalysed by 3-oxoacyl-[acyl-carrier protein] reductase: M5D45_03360, M5D45_03910, M5D45_08030, fabG, M5D45_21305, M5D45_21340, M5D45_23515.
23) (3R)-3-Hydroxytetradecanoyl-[acyl-carrier protein] <=> trans-Tetradec-2-enoyl-[acp]. (3R)-3-Hydroxytetradecanoyl-[acyl-carrier protein] <=> trans-Tetradec-2-enoyl-[acp] + H2O (R04568, EC 4.2.1.59). Catalysed by 3-hydroxyacyl-[acyl-carrier-protein] dehydratase: fabZ.
24) trans-Tetradec-2-enoyl-[acp] <=> Tetradecanoyl-[acp]. Tetradecanoyl-[acp] + NAD+ <=> trans-Tetradec-2-enoyl-[acp] + NADH + H+ (R04966, EC 1.3.1.9). Catalysed by enoyl-[acyl-carrier protein] reductase I: fabI. Alternatively: Tetradecanoyl-[acp] + NADP+ <=> trans-Tetradec-2-enoyl-[acp] + NADPH + H+ (R04967, EC 1.3.1.10). Catalysed by enoyl-[acyl-carrier protein] reductase I: fabI.
25) Tetradecanoyl-[acp] + Malonyl-[acyl-carrier protein] <=> 3-Oxohexadecanoyl-[acp]. Tetradecanoyl-[acp] + Malonyl-[acyl-carrier protein] <=> 3-Oxohexadecanoyl-[acp] + CO2 + Acyl-carrier protein (R04968, EC 2.3.1.179, 2.3.1.41). Catalysed by 3-oxoacyl-[acyl-carrier-protein] synthase I: M5D45_22380; 3-oxoacyl-[acyl-carrier-protein] synthase II: fabF, M5D45_15785, M5D45_22395.
26) 3-Oxohexadecanoyl-[acp] <=> (3R)-3-Hydroxypalmitoyl-[acyl-carrier protein]. (3R)-3-Hydroxypalmitoyl-[acyl-carrier protein] + NADP+ <=> 3-Oxohexadecanoyl-[acp] + NADPH + H+ (R04543, EC 1.1.1.100). Catalysed by 3-oxoacyl-[acyl-carrier protein] reductase: M5D45_03360, M5D45_03910, M5D45_08030, fabG, M5D45_21305, M5D45_21340, M5D45_23515.
27) (3R)-3-Hydroxypalmitoyl-[acyl-carrier protein] <=> trans-Hexadec-2-enoyl-[acp]. (3R)-3-Hydroxypalmitoyl-[acyl-carrier protein] <=> trans-Hexadec-2-enoyl-[acp] + H2O (R04544, EC 4.2.1.59). Catalysed by 3-hydroxyacyl-[acyl-carrier-protein] dehydratase: fabZ.
28) trans-Hexadec-2-enoyl-[acp] <=> Hexadecanoyl-[acp]. Hexadecanoyl-[acp] + NAD+ <=> trans-Hexadec-2-enoyl-[acp] + NADH + H+ (R04969, EC 1.3.1.9). Catalysed by enoyl-[acyl-carrier protein] reductase I: fabI. Alternatively: Hexadecanoyl-[acp] + NADP+ <=> trans-Hexadec-2-enoyl-[acp] + NADPH + H+ (R04970, EC 1.3.1.10). Catalysed by enoyl-[acyl-carrier protein] reductase I: fabI.

[beta-Oxidation (module M00087, complete in this genome)]
1) Palmitoyl-CoA <=> trans-Hexadec-2-enoyl-CoA. Palmitoyl-CoA + FAD <=> trans-Hexadec-2-enoyl-CoA + FADH2 (R01279, EC 1.3.8.7). Catalysed by acyl-CoA dehydrogenase: M5D45_04800, M5D45_17860, M5D45_21315, M5D45_21320, M5D45_21845, M5D45_22555, M5D45_25715, M5D45_26250, M5D45_27145.
2) trans-Hexadec-2-enoyl-CoA <=> (S)-3-Hydroxyhexadecanoyl-CoA. (S)-3-Hydroxyhexadecanoyl-CoA <=> trans-Hexadec-2-enoyl-CoA + H2O (R04738, EC 4.2.1.17). Catalysed by enoyl-CoA hydratase: M5D45_14875.
3) (S)-3-Hydroxyhexadecanoyl-CoA <=> 3-Oxopalmitoyl-CoA. (S)-3-Hydroxyhexadecanoyl-CoA + NAD+ <=> 3-Oxopalmitoyl-CoA + NADH + H+ (R04737, EC 1.1.1.35). Catalysed by 3-hydroxyacyl-CoA dehydrogenase: M5D45_02100, M5D45_07175.
4) 3-Oxopalmitoyl-CoA <=> Tetradecanoyl-CoA + Acetyl-CoA. Tetradecanoyl-CoA + Acetyl-CoA <=> CoA + 3-Oxopalmitoyl-CoA (R03991, EC 2.3.1.16). Catalysed by acetyl-CoA acyltransferase: M5D45_07185, M5D45_21970, M5D45_02105.
5) Tetradecanoyl-CoA <=> trans-Tetradec-2-enoyl-CoA. Tetradecanoyl-CoA + FAD <=> trans-Tetradec-2-enoyl-CoA + FADH2 (R03990, EC 1.3.8.7). Catalysed by acyl-CoA dehydrogenase: M5D45_04800, M5D45_17860, M5D45_21315, M5D45_21320, M5D45_21845, M5D45_22555, M5D45_25715, M5D45_26250, M5D45_27145.
6) trans-Tetradec-2-enoyl-CoA <=> (S)-3-Hydroxytetradecanoyl-CoA. (S)-3-Hydroxytetradecanoyl-CoA <=> trans-Tetradec-2-enoyl-CoA + H2O (R04740, EC 4.2.1.17). Catalysed by enoyl-CoA hydratase: M5D45_14875.
7) (S)-3-Hydroxytetradecanoyl-CoA <=> 3-Oxotetradecanoyl-CoA. (S)-3-Hydroxytetradecanoyl-CoA + NAD+ <=> 3-Oxotetradecanoyl-CoA + NADH (R04739, EC 1.1.1.35). Catalysed by 3-hydroxyacyl-CoA dehydrogenase: M5D45_02100, M5D45_07175.
8) 3-Oxotetradecanoyl-CoA <=> Lauroyl-CoA + Acetyl-CoA. Lauroyl-CoA + Acetyl-CoA <=> CoA + 3-Oxotetradecanoyl-CoA (R03858, EC 2.3.1.16). Catalysed by acetyl-CoA acyltransferase: M5D45_07185, M5D45_21970, M5D45_02105.
9) Lauroyl-CoA <=> 2-trans-Dodecenoyl-CoA. Lauroyl-CoA + FAD <=> 2-trans-Dodecenoyl-CoA + FADH2 (R03857, EC 1.3.8.7). Catalysed by acyl-CoA dehydrogenase: M5D45_04800, M5D45_17860, M5D45_21315, M5D45_21320, M5D45_21845, M5D45_22555, M5D45_25715, M5D45_26250, M5D45_27145.
10) 2-trans-Dodecenoyl-CoA <=> (S)-3-Hydroxydodecanoyl-CoA. (S)-3-Hydroxydodecanoyl-CoA <=> 2-trans-Dodecenoyl-CoA + H2O (R04170, EC 4.2.1.17). Catalysed by enoyl-CoA hydratase: M5D45_14875.
11) (S)-3-Hydroxydodecanoyl-CoA <=> 3-Oxododecanoyl-CoA. (S)-3-Hydroxydodecanoyl-CoA + NAD+ <=> 3-Oxododecanoyl-CoA + NADH + H+ (R04741, EC 1.1.1.35). Catalysed by 3-hydroxyacyl-CoA dehydrogenase: M5D45_02100, M5D45_07175.
12) 3-Oxododecanoyl-CoA <=> Decanoyl-CoA + Acetyl-CoA. Decanoyl-CoA + Acetyl-CoA <=> CoA + 3-Oxododecanoyl-CoA (R04742, EC 2.3.1.16). Catalysed by acetyl-CoA acyltransferase: M5D45_07185, M5D45_21970, M5D45_02105.
13) Decanoyl-CoA <=> trans-Dec-2-enoyl-CoA. Decanoyl-CoA + FAD <=> trans-Dec-2-enoyl-CoA + FADH2 (R04754, EC 1.3.8.7). Catalysed by acyl-CoA dehydrogenase: M5D45_04800, M5D45_17860, M5D45_21315, M5D45_21320, M5D45_21845, M5D45_22555, M5D45_25715, M5D45_26250, M5D45_27145.
14) trans-Dec-2-enoyl-CoA <=> (S)-Hydroxydecanoyl-CoA. (S)-Hydroxydecanoyl-CoA <=> trans-Dec-2-enoyl-CoA + H2O (R04744, EC 4.2.1.17). Catalysed by enoyl-CoA hydratase: M5D45_14875.
15) (S)-Hydroxydecanoyl-CoA <=> 3-Oxodecanoyl-CoA. (S)-Hydroxydecanoyl-CoA + NAD+ <=> 3-Oxodecanoyl-CoA + NADH + H+ (R04743, EC 1.1.1.35). Catalysed by 3-hydroxyacyl-CoA dehydrogenase: M5D45_02100, M5D45_07175.
16) 3-Oxodecanoyl-CoA <=> Octanoyl-CoA + Acetyl-CoA. Octanoyl-CoA + Acetyl-CoA <=> CoA + 3-Oxodecanoyl-CoA (R03778, EC 2.3.1.16). Catalysed by acetyl-CoA acyltransferase: M5D45_07185, M5D45_21970, M5D45_02105.
17) Octanoyl-CoA <=> trans-Oct-2-enoyl-CoA. Octanoyl-CoA + FAD <=> trans-Oct-2-enoyl-CoA + FADH2 (R03777, EC 1.3.8.7). Catalysed by acyl-CoA dehydrogenase: M5D45_04800, M5D45_17860, M5D45_21315, M5D45_21320, M5D45_21845, M5D45_22555, M5D45_25715, M5D45_26250, M5D45_27145.
18) trans-Oct-2-enoyl-CoA <=> (S)-3-Hydroxyoctanoyl-CoA. (S)-3-Hydroxyoctanoyl-CoA <=> trans-Oct-2-enoyl-CoA + H2O (R04746, EC 4.2.1.17). Catalysed by enoyl-CoA hydratase: M5D45_14875.
19) (S)-3-Hydroxyoctanoyl-CoA <=> 3-Oxooctanoyl-CoA. (S)-3-Hydroxyoctanoyl-CoA + NAD+ <=> 3-Oxooctanoyl-CoA + NADH + H+ (R04745, EC 1.1.1.35). Catalysed by 3-hydroxyacyl-CoA dehydrogenase: M5D45_02100, M5D45_07175.
20) 3-Oxooctanoyl-CoA <=> Hexanoyl-CoA + Acetyl-CoA. Hexanoyl-CoA + Acetyl-CoA <=> CoA + 3-Oxooctanoyl-CoA (R04747, EC 2.3.1.16). Catalysed by acetyl-CoA acyltransferase: M5D45_07185, M5D45_21970, M5D45_02105.
21) Hexanoyl-CoA <=> trans-Hex-2-enoyl-CoA. Hexanoyl-CoA + FAD <=> trans-Hex-2-enoyl-CoA + FADH2 (R04751, EC 1.3.8.1, 1.3.8.7). Catalysed by butyryl-CoA dehydrogenase: M5D45_00645; acyl-CoA dehydrogenase: M5D45_04800, M5D45_17860, M5D45_21315, M5D45_21320, M5D45_21845, M5D45_22555, M5D45_25715, M5D45_26250, M5D45_27145.
22) trans-Hex-2-enoyl-CoA <=> (S)-Hydroxyhexanoyl-CoA. (S)-Hydroxyhexanoyl-CoA <=> trans-Hex-2-enoyl-CoA + H2O (R04749, EC 4.2.1.17). Catalysed by enoyl-CoA hydratase: M5D45_14875.
23) (S)-Hydroxyhexanoyl-CoA <=> 3-Oxohexanoyl-CoA. (S)-Hydroxyhexanoyl-CoA + NAD+ <=> 3-Oxohexanoyl-CoA + NADH + H+ (R04748, EC 1.1.1.35). Catalysed by 3-hydroxyacyl-CoA dehydrogenase: M5D45_02100, M5D45_07175.
24) 3-Oxohexanoyl-CoA <=> Butanoyl-CoA + Acetyl-CoA. Acetyl-CoA + Butanoyl-CoA <=> CoA + 3-Oxohexanoyl-CoA (R01177, EC 2.3.1.16, 2.3.1.9). Catalysed by acetyl-CoA C-acetyltransferase: M5D45_00635, M5D45_06260, M5D45_06280, M5D45_07185, M5D45_21835, M5D45_21970; acetyl-CoA acyltransferase: M5D45_07185, M5D45_21970, M5D45_02105.
25) Butanoyl-CoA <=> Crotonoyl-CoA. Butanoyl-CoA + FAD <=> FADH2 + Crotonoyl-CoA (R01175, EC 1.3.8.1, 1.3.8.7). Catalysed by butyryl-CoA dehydrogenase: M5D45_00645; acyl-CoA dehydrogenase: M5D45_04800, M5D45_17860, M5D45_21315, M5D45_21320, M5D45_21845, M5D45_22555, M5D45_25715, M5D45_26250, M5D45_27145.
26) Crotonoyl-CoA <=> (S)-3-Hydroxybutanoyl-CoA. (S)-3-Hydroxybutanoyl-CoA <=> Crotonoyl-CoA + H2O (R03026, EC 4.2.1.17). Catalysed by enoyl-CoA hydratase: M5D45_14875.
27) (S)-3-Hydroxybutanoyl-CoA <=> Acetoacetyl-CoA. (S)-3-Hydroxybutanoyl-CoA + NAD+ <=> Acetoacetyl-CoA + NADH + H+ (R01975, EC 1.1.1.35). Catalysed by 3-hydroxyacyl-CoA dehydrogenase: M5D45_02100, M5D45_07175.
28) Acetoacetyl-CoA <=> Acetyl-CoA. 2 Acetyl-CoA <=> CoA + Acetoacetyl-CoA (R00238, EC 2.3.1.16, 2.3.1.9). Catalysed by acetyl-CoA C-acetyltransferase: M5D45_00635, M5D45_06260, M5D45_06280, M5D45_07185, M5D45_21835, M5D45_21970; acetyl-CoA acyltransferase: M5D45_07185, M5D45_21970, M5D45_02105.

[Tetrahydrofolate biosynthesis, GTP => THF (module M00126, complete in this genome)]
1) GTP <=> Formamidopyrimidine nucleoside triphosphate. GTP + H2O <=> Formamidopyrimidine nucleoside triphosphate (R00428, EC 3.5.4.16). Catalysed by GTP cyclohydrolase IA: M5D45_26595; GTP cyclohydrolase IB: folE2 (M5D45_12090).
2) Formamidopyrimidine nucleoside triphosphate <=> 2,5-Diaminopyrimidine nucleoside triphosphate. Formamidopyrimidine nucleoside triphosphate + H2O <=> 2,5-Diaminopyrimidine nucleoside triphosphate + Formate (R05046, EC 3.5.4.16). Catalysed by GTP cyclohydrolase IA: M5D45_26595; GTP cyclohydrolase IB: folE2.
3) 2,5-Diaminopyrimidine nucleoside triphosphate <=> 2,5-Diamino-6-(5'-triphosphoryl-3',4'-trihydroxy-2'-oxopentyl)-amino-4-oxopyrimidine (R05048, EC 3.5.4.16). Catalysed by GTP cyclohydrolase IA: M5D45_26595; GTP cyclohydrolase IB: folE2.
4) 2,5-Diamino-6-(5'-triphosphoryl-3',4'-trihydroxy-2'-oxopentyl)-amino-4-oxopyrimidine <=> 7,8-Dihydroneopterin 3'-triphosphate. 7,8-Dihydroneopterin 3'-triphosphate + H2O <=> 2,5-Diamino-6-(5'-triphosphoryl-3',4'-trihydroxy-2'-oxopentyl)-amino-4-oxopyrimidine (R04639, EC 3.5.4.16). Catalysed by GTP cyclohydrolase IA: M5D45_26595; GTP cyclohydrolase IB: folE2.
5) 7,8-Dihydroneopterin 3'-triphosphate <=> Dihydroneopterin phosphate. 7,8-Dihydroneopterin 3'-triphosphate + H2O <=> Dihydroneopterin phosphate + Diphosphate (R04638, EC 3.6.1.67). Catalysed by dihydroneopterin triphosphate diphosphatase: nudB (M5D45_02070).
6) Dihydroneopterin phosphate <=> 7,8-Dihydroneopterin. Reaction R04621. No gene is listed for this step.
  Alternative to steps 5-6: 7,8-Dihydroneopterin 3'-triphosphate <=> 7,8-Dihydroneopterin. 7,8-Dihydroneopterin 3'-triphosphate + 3 H2O <=> 7,8-Dihydroneopterin + 3 Orthophosphate (R04620, EC 3.1.3.1). Catalysed by alkaline phosphatase D: M5D45_12015, M5D45_12080.
7) 7,8-Dihydroneopterin <=> 6-(Hydroxymethyl)-7,8-dihydropterin. 7,8-Dihydroneopterin <=> Glycolaldehyde + 6-(Hydroxymethyl)-7,8-dihydropterin (R03504, EC 4.1.2.25). Catalysed by 7,8-dihydroneopterin aldolase/epimerase/oxygenase: M5D45_01080.
8) 6-(Hydroxymethyl)-7,8-dihydropterin <=> 6-Hydroxymethyl-7,8-dihydropterin diphosphate. ATP + 6-(Hydroxymethyl)-7,8-dihydropterin <=> AMP + 6-Hydroxymethyl-7,8-dihydropterin diphosphate (R03503, EC 2.7.6.3). Catalysed by 2-amino-4-hydroxy-6-hydroxymethyldihydropteridine diphosphokinase: folK (M5D45_13940).
9) From the product of step 7: 6-(Hydroxymethyl)-7,8-dihydropterin <=> Dihydropteroate. 6-(Hydroxymethyl)-7,8-dihydropterin + 4-Aminobenzoate <=> Dihydropteroate + H2O (R03066, EC 2.5.1.15). Catalysed by dihydropteroate synthase: folP (M5D45_10715).
10) From the product of step 8: 6-Hydroxymethyl-7,8-dihydropterin diphosphate <=> Dihydropteroate. 6-Hydroxymethyl-7,8-dihydropterin diphosphate + 4-Aminobenzoate <=> Diphosphate + Dihydropteroate (R03067, EC 2.5.1.15). Catalysed by dihydropteroate synthase: folP.
11) Dihydropteroate <=> Dihydrofolate. ATP + Dihydropteroate + L-Glutamate <=> ADP + Orthophosphate + Dihydrofolate (R02237, EC 6.3.2.12, 6.3.2.17). Catalysed by dihydrofolate synthase / folylpolyglutamate synthase: folC (M5D45_11495).
12) Dihydrofolate <=> Tetrahydrofolate. Tetrahydrofolate + NAD+ <=> Dihydrofolate + NADH + H+ (R00936, EC 1.5.1.3). Catalysed by dihydrofolate reductase: M5D45_11945. Alternatively: Tetrahydrofolate + NADP+ <=> Dihydrofolate + NADPH + H+ (R00939, EC 1.5.1.3). Catalysed by dihydrofolate reductase: M5D45_11945.

[Citrate cycle (TCA cycle, Krebs cycle) (module M00009, complete in this genome)]
1) Acetyl-CoA + Oxaloacetate <=> Citrate. Citrate + CoA <=> Acetyl-CoA + H2O + Oxaloacetate (R00351, EC 2.3.3.1, 2.3.3.5). Catalysed by citrate synthase: M5D45_05675, gltA (M5D45_11605), M5D45_25725; 2-methylcitrate synthase: prpC (M5D45_08355).
2) Citrate <=> Isocitrate. Citrate <=> cis-Aconitate + H2O (R01325, EC 4.2.1.3). Catalysed by aconitate hydratase 2 / 2-methylisocitrate dehydratase: acnB (M5D45_19275); aconitate hydratase A / 2-methylisocitrate dehydratase: acnA (M5D45_11655). Then: Isocitrate <=> cis-Aconitate + H2O (R01900, EC 4.2.1.3). Catalysed by aconitate hydratase 2 / 2-methylisocitrate dehydratase: acnB; aconitate hydratase A / 2-methylisocitrate dehydratase: acnA. Alternatively: Citrate <=> Isocitrate (R01324, EC 4.2.1.3). Catalysed by aconitate hydratase 2 / 2-methylisocitrate dehydratase: acnB; aconitate hydratase A / 2-methylisocitrate dehydratase: acnA.
3) Isocitrate <=> 2-Oxoglutarate. Isocitrate + NADP+ <=> Oxalosuccinate + NADPH + H+ (R01899, EC 1.1.1.42). Catalysed by isocitrate dehydrogenase: icd (M5D45_13835), M5D45_18905. Then: Oxalosuccinate <=> 2-Oxoglutarate + CO2 (R00268, EC 1.1.1.42). Catalysed by isocitrate dehydrogenase: icd, M5D45_18905. Alternatively: Isocitrate + NADP+ <=> 2-Oxoglutarate + CO2 + NADPH + H+ (R00267, EC 1.1.1.42). Catalysed by isocitrate dehydrogenase: icd, M5D45_18905.
4) 2-Oxoglutarate + Enzyme N6-(lipoyl)lysine => [Dihydrolipoyllysine-residue succinyltransferase] S-succinyldihydrolipoyllysine. 2-Oxoglutarate + Thiamin diphosphate <=> 3-Carboxy-1-hydroxypropyl-ThPP + CO2 (R00621, EC 1.2.4.2). Catalysed by 2-oxoglutarate dehydrogenase E1 component: M5D45_09840. Then: 3-Carboxy-1-hydroxypropyl-ThPP + Enzyme N6-(lipoyl)lysine <=> [Dihydrolipoyllysine-residue succinyltransferase] S-succinyldihydrolipoyllysine + Thiamin diphosphate (R03316, EC 1.2.4.2). Catalysed by 2-oxoglutarate dehydrogenase E1 component: M5D45_09840. Alternatively: 2-Oxoglutarate + Enzyme N6-(lipoyl)lysine <=> [Dihydrolipoyllysine-residue succinyltransferase] S-succinyldihydrolipoyllysine + CO2 (R01700, EC 1.2.4.2). Catalysed by 2-oxoglutarate dehydrogenase E1 component: M5D45_09840.
5) [Dihydrolipoyllysine-residue succinyltransferase] S-succinyldihydrolipoyllysine => Succinyl-CoA + Enzyme N6-(dihydrolipoyl)lysine. Succinyl-CoA + Enzyme N6-(dihydrolipoyl)lysine <=> CoA + [Dihydrolipoyllysine-residue succinyltransferase] S-succinyldihydrolipoyllysine (R02570, EC 2.3.1.61). Catalysed by 2-oxoglutarate dehydrogenase E2 component (dihydrolipoamide succinyltransferase): odhB (M5D45_09835).
6) Enzyme N6-(dihydrolipoyl)lysine <=> Enzyme N6-(lipoyl)lysine. Enzyme N6-(dihydrolipoyl)lysine + NAD+ <=> Enzyme N6-(lipoyl)lysine + NADH + H+ (R07618, EC 1.8.1.4). Catalysed by dihydrolipoyl dehydrogenase: lpdA (M5D45_06030), lpdA (M5D45_09830), lpdA (M5D45_21755), lpdA (M5D45_24865), M5D45_25805.
7) Succinyl-CoA <=> Succinate. ATP + Succinate + CoA <=> ADP + Orthophosphate + Succinyl-CoA (R00405, EC 6.2.1.5). Catalysed by succinyl-CoA synthetase alpha subunit: sucD (M5D45_02610), sucD (M5D45_22225); succinyl-CoA synthetase beta subunit: sucC (M5D45_02605), sucC (M5D45_22230). Alternatively: Succinyl-CoA + Acetate <=> Acetyl-CoA + Succinate (R10343, EC 2.8.3.18). Catalysed by succinyl-CoA:acetate CoA-transferase: M5D45_25920.
8) Succinate <=> Fumarate. Quinone + Succinate <=> Hydroquinone + Fumarate (R02164, EC 1.3.5.1). Catalysed by succinate dehydrogenase flavoprotein subunit: sdhA (M5D45_11620); succinate dehydrogenase iron-sulfur subunit: M5D45_11615; succinate dehydrogenase cytochrome b subunit: sdhC (M5D45_11630); succinate dehydrogenase membrane anchor subunit: sdhD (M5D45_11625).
9) Fumarate <=> (S)-Malate. (S)-Malate <=> Fumarate + H2O (R01082, EC 4.2.1.2). Catalysed by fumarate hydratase, class I: M5D45_11130; fumarate hydratase, class II: M5D45_19305, fumC (M5D45_28885).
10) (S)-Malate <=> Oxaloacetate. (S)-Malate + NAD+ <=> Oxaloacetate + NADH + H+ (R00342, EC 1.1.1.37). Catalysed by malate dehydrogenase: M5D45_11640.

[De novo purine biosynthesis, PRPP + glutamine => IMP (module M00048, complete in this genome)]
1) 5-Phospho-alpha-D-ribose 1-diphosphate + L-Glutamine <=> 5-Phosphoribosylamine. 5-Phosphoribosylamine + Diphosphate + L-Glutamate <=> L-Glutamine + 5-Phospho-alpha-D-ribose 1-diphosphate + H2O (R01072, EC 2.4.2.14). Catalysed by amidophosphoribosyltransferase: purF (M5D45_11480).
2) 5-Phosphoribosylamine <=> 5'-Phosphoribosylglycinamide. ATP + 5-Phosphoribosylamine + Glycine <=> ADP + Orthophosphate + 5'-Phosphoribosylglycinamide (R04144, EC 6.3.4.13). Catalysed by phosphoribosylamine---glycine ligase: purD (M5D45_03880).
3) 5'-Phosphoribosylglycinamide <=> 5'-Phosphoribosyl-N-formylglycinamide. 10-Formyltetrahydrofolate + 5'-Phosphoribosylglycinamide <=> Tetrahydrofolate + 5'-Phosphoribosyl-N-formylglycinamide (R04325, EC 2.1.2.2). Catalysed by phosphoribosylglycinamide formyltransferase 1: purN (M5D45_13755). Alternatively: Formate + ATP + 5'-Phosphoribosylglycinamide <=> ADP + Orthophosphate + 5'-Phosphoribosyl-N-formylglycinamide (R06974, EC 6.3.1.21). Catalysed by phosphoribosylglycinamide formyltransferase 2: purT (M5D45_07395).
4) 5'-Phosphoribosyl-N-formylglycinamide <=> 2-(Formamido)-N1-(5'-phosphoribosyl)acetamidine. ATP + 5'-Phosphoribosyl-N-formylglycinamide + L-Glutamine + H2O <=> ADP + Orthophosphate + 2-(Formamido)-N1-(5'-phosphoribosyl)acetamidine + L-Glutamate (R04463, EC 6.3.5.3). Catalysed by phosphoribosylformylglycinamidine synthase: purL (M5D45_07075).
5) 2-(Formamido)-N1-(5'-phosphoribosyl)acetamidine <=> Aminoimidazole ribotide. ATP + 2-(Formamido)-N1-(5'-phosphoribosyl)acetamidine <=> ADP + Orthophosphate + Aminoimidazole ribotide (R04208, EC 6.3.3.1). Catalysed by phosphoribosylformylglycinamidine cyclo-ligase: purM (M5D45_13915).
6) Aminoimidazole ribotide <=> 5-Carboxyamino-1-(5-phospho-D-ribosyl)imidazole. ATP + Aminoimidazole ribotide + HCO3- <=> ADP + Orthophosphate + 5-Carboxyamino-1-(5-phospho-D-ribosyl)imidazole (R07404, EC 6.3.4.18). Catalysed by 5-(carboxyamino)imidazole ribonucleotide synthase: M5D45_02760.
7) 5-Carboxyamino-1-(5-phospho-D-ribosyl)imidazole <=> 1-(5-Phospho-D-ribosyl)-5-amino-4-imidazolecarboxylate (R07405, EC 5.4.99.18). Catalysed by 5-(carboxyamino)imidazole ribonucleotide mutase: purE (M5D45_02755).
8) 1-(5-Phospho-D-ribosyl)-5-amino-4-imidazolecarboxylate <=> 1-(5'-Phosphoribosyl)-5-amino-4-(N-succinocarboxamide)-imidazole. ATP + 1-(5-Phospho-D-ribosyl)-5-amino-4-imidazolecarboxylate + L-Aspartate <=> ADP + Orthophosphate + 1-(5'-Phosphoribosyl)-5-amino-4-(N-succinocarboxamide)-imidazole (R04591, EC 6.3.2.6). Catalysed by phosphoribosylaminoimidazole-succinocarboxamide synthase: M5D45_02750.
9) 1-(5'-Phosphoribosyl)-5-amino-4-(N-succinocarboxamide)-imidazole <=> 1-(5'-Phosphoribosyl)-5-amino-4-imidazolecarboxamide. 1-(5'-Phosphoribosyl)-5-amino-4-(N-succinocarboxamide)-imidazole <=> Fumarate + 1-(5'-Phosphoribosyl)-5-amino-4-imidazolecarboxamide (R04559, EC 4.3.2.2). Catalysed by adenylosuccinate lyase: purB (M5D45_14145).
10) 1-(5'-Phosphoribosyl)-5-amino-4-imidazolecarboxamide <=> 1-(5'-Phosphoribosyl)-5-formamido-4-imidazolecarboxamide. 10-Formyltetrahydrofolate + 1-(5'-Phosphoribosyl)-5-amino-4-imidazolecarboxamide <=> Tetrahydrofolate + 1-(5'-Phosphoribosyl)-5-formamido-4-imidazolecarboxamide (R04560, EC 2.1.2.3). Catalysed by phosphoribosylaminoimidazolecarboxamide formyltransferase / IMP cyclohydrolase: purH (M5D45_02310).
11) 1-(5'-Phosphoribosyl)-5-formamido-4-imidazolecarboxamide <=> IMP. IMP + H2O <=> 1-(5'-Phosphoribosyl)-5-formamido-4-imidazolecarboxamide (R01127, EC 3.5.4.10). Catalysed by phosphoribosylaminoimidazolecarboxamide formyltransferase / IMP cyclohydrolase: purH.

[Valine/isoleucine biosynthesis, pyruvate => valine / 2-oxobutanoate => isoleucine (module M00019, complete in this genome)]
1) Pyruvate <=> (S)-2-Acetolactate. (S)-2-Acetolactate + CO2 <=> 2 Pyruvate (R00226, EC 2.2.1.6). Catalysed by acetolactate synthase I/II/III large subunit: M5D45_04520, M5D45_08130, M5D45_27175, M5D45_27275; acetolactate synthase I/III small subunit: ilvN (M5D45_04525).
2) (S)-2-Acetolactate <=> 3-Hydroxy-3-methyl-2-oxobutanoic acid (R05071, EC 1.1.1.86). Catalysed by ketol-acid reductoisomerase: ilvC (M5D45_04530).
3) 3-Hydroxy-3-methyl-2-oxobutanoic acid => (R)-2,3-Dihydroxy-3-methylbutanoate. (R)-2,3-Dihydroxy-3-methylbutanoate + NADP+ <=> 3-Hydroxy-3-methyl-2-oxobutanoic acid + NADPH + H+ (R04440, EC 1.1.1.86). Catalysed by ketol-acid reductoisomerase: ilvC.
  Alternative to steps 2-3: (S)-2-Acetolactate => (R)-2,3-Dihydroxy-3-methylbutanoate. (R)-2,3-Dihydroxy-3-methylbutanoate + NADP+ <=> (S)-2-Acetolactate + NADPH + H+ (R04439, EC 1.1.1.86). Catalysed by ketol-acid reductoisomerase: ilvC.
4) (R)-2,3-Dihydroxy-3-methylbutanoate <=> 3-Methyl-2-oxobutanoic acid. (R)-2,3-Dihydroxy-3-methylbutanoate <=> 3-Methyl-2-oxobutanoic acid + H2O (R04441, EC 4.2.1.9). Catalysed by dihydroxy-acid dehydratase: ilvD (M5D45_13305).
5) 3-Methyl-2-oxobutanoic acid <=> L-Valine. L-Valine + 2-Oxoglutarate <=> 3-Methyl-2-oxobutanoic acid + L-Glutamate (R01214, EC 2.6.1.42). Catalysed by branched-chain amino acid aminotransferase: M5D45_02695.
